Quinone Biosynthesis in Saccharomyces cerevisiae S288C
Subsystem of Results_151012_ethanol_0.25_iMM904_NADcorrected_1127_FTHFLm_g_m_n_c (tlawrence3/Tasmanian-Devil), a genome-scale metabolic model of Saccharomyces cerevisiae S288C. It holds 9 reactions and 9 genes.
The model file names no subsystems; reactions are grouped by the subsystem or pathway that their identifiers have in BiGG, VMH, KEGG or MetaCyc, so a group may be only a fragment of its pathway.

- 3 Hexaprenyl 4 5 dihydroxybenzoate + S Adenosyl L methionine => 3 Hexaprenyl 4 hydroxy 5 methoxybenzoate + S Adenosyl L homocysteine in the mitochondrion. S adenosyl L methionine3 hexaprenyl 4 5 dihydroxylate O methyltransferase  mitochondrial (EC 2.1.1.114), encoded by COQ3 and COQ4 and COQ5 and COQ6 and CAT5 and COQ8 and COQ9.
- 3 Hexaprenyl 4 hydroxy 5 methoxybenzoate => 2 Hexaprenyl 6 methoxyphenol + CO2 in the mitochondrion. 3 Hexaprenyl 4 hydroxy 5 methoxybenzoate decarboxylase  mitochondrial (EC 4.1.1), no gene assigned.
- 2 Hexaprenyl 6 methoxyphenol => 2 Hexaprenyl 6 methoxy 1 4 benzoquinone in the mitochondrion. 2 Hexaprenyl 6 methoxyphenol monooxygenase  mitochondrial, encoded by COQ3 and COQ4 and COQ5 and COQ6 and CAT5 and COQ8 and COQ9.
- 2 Hexaprenyl 6 methoxy 1 4 benzoquinone + S Adenosyl L methionine => 2 hexaprenyl 3 methyl 6 methoxy 1 4 benzoquinone + S Adenosyl L homocysteine in the mitochondrion. 2 hexaprenyl 6 methoxy 1 4 benzoquinone methyltransferase  mitochondrial, encoded by COQ3 and COQ4 and COQ5 and COQ6 and CAT5 and COQ8 and COQ9.
- 2 hexaprenyl 3 methyl 6 methoxy 1 4 benzoquinone => 2 hexaprenyl 3 methyl 5 hydroxy 6 methoxy 1 4 benzoquinone in the mitochondrion. 2 hexaprenyl 3 methyl 6 methoxy 1 4 benzoquinone monooxygenase  mitochondrial, encoded by COQ3 and COQ4 and COQ5 and COQ6 and CAT5 and COQ8 and COQ9.
- 2 hexaprenyl 3 methyl 5 hydroxy 6 methoxy 1 4 benzoquinone + S Adenosyl L methionine => S Adenosyl L homocysteine + Ubiquinone_6 in the mitochondrion. 2 hexaprenyl 3 methyl 5 hydroxy 6 methoxy 1 4 benzoquinone methyltransferase  mitochondrial, encoded by COQ3 and COQ4 and COQ5 and COQ6 and CAT5 and COQ8 and COQ9.
- 3 Hexaprenyl 4 hydroxybenzoate => 3 Hexaprenyl 4 5 dihydroxybenzoate in the cytosol. 3 Hexaprenyl 4 5 dihydroxybenzoate hydroxylase  mitochondrial, no gene assigned.
- Isopentenyl_diphosphate + all trans Pentaprenyl diphosphate => all trans Hexaprenyl diphosphate in the mitochondrion. Trans pentaprenyltranstransferase  mitochondrial (EC 2.5.1.-), encoded by COQ1.
- 4_Hydroxybenzoate + all trans Hexaprenyl diphosphate => 3 Hexaprenyl 4 hydroxybenzoate in the mitochondrion. Hydroxybenzoate octaprenyltransferase  mitochondrial (EC 2.5.1.39), encoded by COQ2.